Erysipelothrix_0 (cgj-tang/MAMBO_MCMC_run): Pentose and glucuronate interconversions
Organism: Erysipelothrix rhusiopathiae ATCC 19414
6 reactions and 7 genes.
The model file names no subsystems; reactions are grouped by the subsystem or pathway that their identifiers have in BiGG, VMH, KEGG or MetaCyc, so a group may be only a fragment of its pathway.

reaction | equation | compartment | EC | gene rule | PMID
rxn04082_c0: L-ribulose-5-phosphate 4-epimerase | L-ribulose-5-phosphate ⇌ D-Xylulose5-phosphate | cytosol_0 | 5.1.3.4 | fig|525280.3.peg.1019 | -
rxn01044_c0: D xylose aldose ketose isomerase | Xylose ⇌ D-Lyxulose | cytosol_0 | 5.3.1.5 | fig|525280.3.peg.1571 | -
rxn01124_c0: 2-Dehydro-3-deoxy-D-gluconate:NAD+ 5-oxidoreductase | NAD + 2-keto-3-deoxygluconate ⇌ NADH + H+ + 2,5-Diketo-3-deoxy-D-gluconate | cytosol_0 | 1.1.1.125, 1.1.1.127 | fig|525280.3.peg.533 | -
rxn02321_c0: L-ribulose-5-phosphate 3-epimerase | L-ribulose-5-phosphate ⇌ L-Xylulose 5-phosphate | cytosol_0 | 5.-.-.-, 5.1.3.1, 5.1.3.22 | fig|525280.3.peg.675 | -
rxn01291_c0: L-Arabitol:NADP+ 1-oxidoreductase | NADP + L-Lyxitol ⇌ NADPH + H+ + L-Arabinose | cytosol_0 | 1.1.1.21 | (fig|525280.3.peg.1031) or (fig|525280.3.peg.2) | -
rxn01292_c0: L Arabinose aldose ketose isomerase | L-Arabinose ⇌ L-Ribulose | cytosol_0 | 5.3.1.4 | fig|525280.3.peg.1433 | -

Genes: fig|525280.3.peg.1019, fig|525280.3.peg.1433, fig|525280.3.peg.1571, fig|525280.3.peg.533, fig|525280.3.peg.675, fig|525280.3.peg.1031, fig|525280.3.peg.2